Path2Models BMID000000141183: Fructose and mannose metabolism
Organism: Francisella sp. (strain TX077308)
14 reactions and 15 genes.
The model assigns no subsystems; reactions are grouped by the KEGG pathway of their KEGG reaction, so a group may be only a fragment of its pathway. Arrows are two-way because the pipeline did not curate directions.

1. D-fructose-1,6-bisphosphate D-glyceraldehyde-3-phosphate-lyase (glycerone-phosphate-forming), EC 4.1.2.13
   D-fructofuranose 1,6-bisphosphate(4-) <=> D-glyceraldehyde 3-phosphate + glycerone phosphate  (intracellular)
   Genes: F7308_0997 or MetaCyc_GHZ6_1022_MONOMER

2. D-glyceraldehyde-3-phosphate aldose-ketose-isomerase, EC 5.3.1.1
   glycerone phosphate <=> D-glyceraldehyde 3-phosphate  (intracellular)
   Genes: F7308_0580 or MetaCyc_GHZ6_591_MONOMER

3. D-Fructose 1-phosphate D-glyceraldehyde-3-phosphate-lyase, EC 4.1.2.13
   D-glyceraldehyde + glycerone phosphate <=> D-fructofuranose 1-phosphate(2-)  (intracellular)
   Genes: F7308_0997 or MetaCyc_GHZ6_1022_MONOMER

4. D-Fructose-1,6-bisphosphate 1-phosphohydrolase, EC 3.1.3.11
   H2O + D-fructofuranose 1,6-bisphosphate(4-) <=> beta-D-fructofuranose 6-phosphate(2-) + phosphate  (intracellular)
   Genes: F7308_0323 or MetaCyc_GHZ6_326_MONOMER

5. ATP:D-fructose 6-phosphotransferase, EC 2.7.1.1, 2.7.1.4
   H(+) + ADP + beta-D-fructofuranose 6-phosphate(2-) <=> beta-D-fructofuranose + ATP  (intracellular)
   Genes: F7308_1681

6. ATP:D-fructose-6-phosphate 1-phosphotransferase, EC 2.7.1.11
   H(+) + D-fructofuranose 1,6-bisphosphate(4-) + ADP <=> ATP + beta-D-fructofuranose 6-phosphate(2-)  (intracellular)
   Genes: F7308_0323

7. diphosphate:D-fructose-6-phosphate 1-phosphotransferase, EC 2.7.1.90
   H(+) + D-fructofuranose 1,6-bisphosphate(4-) + phosphate <=> diphosphate(3-) + beta-D-fructofuranose 6-phosphate(2-)  (intracellular)
   Genes: F7308_0323

8. D-mannose-6-phosphate aldose-ketose-isomerase, EC 5.3.1.8
   beta-D-fructofuranose 6-phosphate(2-) <=> D-mannopyranose 6-phosphate(2-)  (intracellular)
   Genes: MetaCyc_GHZ6_426_MONOMER

9. D-mannose 6-phosphate 1,6-phosphomutase, EC 5.4.2.8
   alpha-D-mannose 1-phosphate(2-) <=> D-mannopyranose 6-phosphate(2-)  (intracellular)
   Genes: F7308_0881 or MetaCyc_GHZ6_901_MONOMER

10. GTP:alpha-D-mannose-1-phosphate guanylyltransferase, EC 2.7.7.13
   H(+) + GTP + alpha-D-mannose 1-phosphate(2-) <=> diphosphate(3-) + GDP-alpha-D-mannose  (intracellular)
   Genes: MetaCyc_GHZ6_863_MONOMER

11. GDP-mannose 4,6-hydro-lyase (GDP-4-dehydro-6-deoxy-D-mannose-forming), EC 4.2.1.47
   H2O + GDP-4-dehydro-6-deoxy-alpha-D-mannose(2-) <=> GDP-alpha-D-mannose  (intracellular)
   Genes: F7308_0844 or MetaCyc_GHZ6_864_MONOMER

12. GDP:D-mannose-1-phosphate guanylyltransferase, EC 2.7.7.22
   H(+) + GDP-alpha-D-mannose + phosphate <=> H(+) + GDP(2-) + alpha-D-mannose 1-phosphate(2-)  (intracellular)
   Genes: MetaCyc_GHZ6_863_MONOMER

13. GDP-L-fucose:NADP+ 4-oxidoreductase (3,5-epimerizing), EC 1.1.1.271
   H(+) + GDP-4-dehydro-6-deoxy-alpha-D-mannose(2-) + NADPH <=> GDP-beta-L-fucose(2-) + NADP(+)  (intracellular)
   Genes: F7308_0845 or MetaCyc_GHZ6_865_MONOMER

14. R02438
   L-rhamnofuranose <=> L-rhamnopyranose  (intracellular)